Pathway: Other glycan degradation - Rhizobium leguminosarum bv. trifolii WSM1325
KEGG pathway rlg00511
Organism: Rhizobium leguminosarum bv. trifolii WSM1325 (Prokaryotes > Bacteria > Alphaproteobacteria > Rhizobium)
Projected from a reference pathway through KEGG orthologs, so not all of it need apply to this organism.
Class: Metabolism > Glycan biosynthesis and metabolism

## Genes
  Rleg_3380: Glycoside hydrolase family 42 domain protein [K01190; EC 3.2.1.23]
  Rleg_3782: glycoside hydrolase family 2 TIM barrel [K01190; EC 3.2.1.23]
  Rleg_6613: Beta-N-acetylhexosaminidase [K12373; EC 3.2.1.52]
  Rleg_3756: Beta-N-acetylhexosaminidase [K12373; EC 3.2.1.52]
  Rleg_4705: glycoside hydrolase family 38 [K01191; EC 3.2.1.24]
  Rleg_0146: glycoside hydrolase family 2 sugar binding [K01192; EC 3.2.1.25]
  Rleg_2333: beta-mannosidase protein [K01192; EC 3.2.1.25]
  Rleg_4121: glycoside hydrolase family 2 sugar binding [K01192; EC 3.2.1.25]
  Rleg_5679: Alpha-L-fucosidase [K15923; EC 3.2.1.51]
